Organism: Rattus norvegicus
Category: Metabolite Pathway / Metabolic

## Summary
A triglyceride (TG, triacylglycerol, TAG, or triacylglyceride) is an ester derived from glycerol and three fatty acids. Triglycerides are the main constituents of body fat in humans and other animals, as well as vegetable fat. They are also present in the blood to enable the bidirectional transference of adipose fat and blood glucose from the liver, and are a major component of human skin oils (Wikipedia). De novo biosynthesis of triglycerides is also known as the phosphatidic acid pathway, and it is mainly associated with the liver and adipose tissue. All membrane-localized enzymes are coloured dark green in the image. First, dihydroxyacetone phosphate (or glycerone phosphate) from glycolysis is used by the cytosolic enzyme glycerol-3-phosphate dehydrogenase [NAD(+)] to synthesize sn-glycerol 3-phosphate. Second, the mitochondrial outer membrane enzyme glycerol-3-phosphate acyltransferase esterifies an acyl-group to the sn-1 position of sn-glycerol 3-phosphate to form 1-acyl-sn-glycerol 3-phosphate (lysophosphatidic acid or LPA). The next three steps are localized to the endoplasmic reticulum membrane. The enzyme 1-acyl-sn-glycerol-3-phosphate acyltransferase converts LPA into phosphatidic acid (1,2-diacyl-sn-glycerol 3-phosphate) by esterifying an acyl-group to the sn-2 position of the glycerol backbone. Next, magnesium-dependent phosphatidate phosphatase catalyzes the conversion of phosphatidic acid into diacylglycerol. Last, the enzyme diacylglycerol O-acyltransferase synthesizes triacylglycerol from diacylglycerol and a fatty acyl-CoA.

## Reactions
1. NADH + Dihydroxyacetone phosphate + Hydrogen Ion => NAD + Glycerol 3-phosphate; catalysed by Glycerol-3-phosphate dehydrogenase [NAD(+)], cytoplasmic (Gpd1l)
2. Docosanoyl-CoA + Glycerol 3-phosphate => Coenzyme A + LPA(22:0/0:0); catalysed by Glycerol-3-phosphate acyltransferase 2, mitochondrial (Gpat2)
3. Transport: LPA(22:0/0:0) [Mitochondrial Outer Membrane] => LPA(22:0/0:0) [Endoplasmic Reticulum Membrane]
4. Heptadecanoyl-CoA + LPA(22:0/0:0) => Coenzyme A + PA(22:0/17:0); catalysed by 1-acylglycerol-3-phosphate O-acyltransferase 1
5. Water + PA(22:0/17:0) => Phosphate + DG(22:0/17:0/0:0); catalysed by Lipin 2
6. Pentadecanoyl-CoA + DG(22:0/17:0/0:0) => TG(22:0/17:0/15:0) + Coenzyme A; catalysed by Diacylglycerol O-acyltransferase (Dgat1)

## Linked pathways
Glycolysis via Dihydroxyacetone phosphate

## Proteins
Glycerol-3-phosphate dehydrogenase [NAD(+)] (Gpd1l, D3ZAP9); Glycerol-3-phosphate acyltransferase 2, mitochondrial (Gpat2, D3ZI76); 1-acylglycerol-3-phosphate O-acyltransferase 1; Lipin 2; Diacylglycerol O-acyltransferase 1 (Dgat1, Q9ERM3)

## Metabolites
Coenzyme A; DG(22:0/17:0/0:0); Dihydroxyacetone phosphate; Docosanoyl-CoA; Glycerol 3-phosphate; Heptadecanoyl-CoA; Hydrogen Ion; LPA(22:0/0:0); NAD; NADH; PA(22:0/17:0); Pentadecanoyl-CoA; Phosphate; TG(22:0/17:0/15:0); Water

## References
PMID 15057822, PMID 22673903

Pathway: De Novo Triacylglycerol Biosynthesis TG(22:0/17:0/15:0) (SMP0104737, PW105778)